Cysteine Metabolism in an organism or community that the file does not name
Subsystem of bin35.mdl (vicru93/Community-scale-metabolic-modelling-in-AD), a genome-scale metabolic model of an organism or community that the file does not name. It holds 3 reactions and 13 genes.
The model file names no subsystems; reactions are grouped by the subsystem or pathway that their identifiers have in BiGG, VMH, KEGG or MetaCyc, so a group may be only a fragment of its pathway.

reaction | equation | compartment | EC | gene rule | PMID
Sulfate adenyltransferase | H2O + ATP + GTP + Sulfate => Phosphate + PPi + GDP + H+ + APS | cytosol | - | bin35.fa_assembly.RAST.CDS.803 and bin35.fa_assembly.RAST.CDS.802 and bin35.fa_assembly.RAST.CDS.802_mRNA | -
O3-acetyl-L-serine:thiosulfate 2-amino-2-carboxyethyltransferase (reducing, L-cysteine-forming) | H2S2O3 + O-Acetyl-L-serine + trdrd => Acetate + H+ + Sulfite + L-Cysteine + trdox | cytosol | 2.5.1.47, 2.5.1.49 | bin35.fa_assembly.RAST.CDS.189_mRNA and bin35.fa_assembly.RAST.CDS.1810 and bin35.fa_assembly.RAST.CDS.362 and bin35.fa_assembly.RAST.CDS.189 and bin35.fa_assembly.RAST.CDS.362_mRNA and bin35.fa_assembly.RAST.CDS.1810_mRNA | -
Adenosine 3',5'-bisphosphate 3'-phosphohydrolase | H2O + Adenosine 3-5-bisphosphate => Phosphate + AMP | cytosol | 3.1.3.7 | (bin35.fa_assembly.RAST.CDS.801 and bin35.fa_assembly.RAST.CDS.801_mRNA) or (bin35.fa_assembly.RAST.CDS.1808_mRNA and bin35.fa_assembly.RAST.CDS.1808) | -

Genes: bin35.fa_assembly.RAST.CDS.803, bin35.fa_assembly.RAST.CDS.802, bin35.fa_assembly.RAST.CDS.802_mRNA, bin35.fa_assembly.RAST.CDS.189_mRNA, bin35.fa_assembly.RAST.CDS.1810, bin35.fa_assembly.RAST.CDS.362, bin35.fa_assembly.RAST.CDS.189, bin35.fa_assembly.RAST.CDS.362_mRNA, bin35.fa_assembly.RAST.CDS.1810_mRNA, bin35.fa_assembly.RAST.CDS.801, bin35.fa_assembly.RAST.CDS.801_mRNA, bin35.fa_assembly.RAST.CDS.1808_mRNA, bin35.fa_assembly.RAST.CDS.1808